One subsystem of EMBL GEMs Eubacterium plexicaudatum ASF492, a genome-scale metabolic model of Eubacterium plexicaudatum ASF492: 11 reactions and 14 genes.
The model file names no subsystems; reactions are grouped by the subsystem or pathway that their identifiers have in BiGG, VMH, KEGG or MetaCyc, so a group may be only a fragment of its pathway.

1. Alanyl aminopeptidase (cys-gly), EC 3.4.13.18
   Cys-Gly + H2O => L-Cysteine + Glycine  (cytosol)
   Genes: WP_004058147.1 or WP_004061382.1

2. Cysteine synthase  Thiosulfate, EC 2.5.1.47, 2.5.1.49, 4.2.99.8
   O-Acetyl-L-serine + Reduced thioredoxin + Thiosulfate <=> Acetate + L-Cysteine + H+ + Sulfite + Oxidized thioredoxin  (cytosol)
   Genes: WP_004064462.1

3. Cysteine desulfurase
   L-Cysteine => L-Alanine + Sulfur  (cytosol)
   Genes: WP_004061382.1

4. Sulfate adenyltransferase, EC 2.7.7.4
   ATP + GTP + H2O + Sulfate => Adenosine 5'-phosphosulfate + GDP + Phosphate + Diphosphate  (cytosol)
   Genes: WP_004057863.1 or (WP_004054233.1 and WP_083917016.1)

5. Adenylyl-sulfate kinase, EC 2.7.1.25
   Adenosine 5'-phosphosulfate + ATP => ADP + H+ + 3'-Phosphoadenylyl sulfate  (cytosol)
   Genes: WP_004057902.1 or WP_004065468.1

6. Phosphoadenylyl-sulfate reductase (thioredoxin), EC 1.8.4.8
   3'-Phosphoadenylyl sulfate + Reduced thioredoxin => 2 H+ + Adenosine 3',5'-bisphosphate + Sulfite + Oxidized thioredoxin  (cytosol)
   Genes: WP_004067180.1

7. 3',5'-bisphosphate nucleotidase, EC 3.1.3.7
   H2O + Adenosine 3',5'-bisphosphate => AMP + Phosphate  (cytosol)

8. Serine O-acetyltransferase, EC 2.3.1.30
   Acetyl-CoA + L-Serine <=> O-Acetyl-L-serine + CoA  (cytosol)
   Genes: WP_004052555.1 or WP_004054715.1

9. Cysteine synthase, EC 2.5.1.65
   O-Acetyl-L-serine + Hydrogen sulfide => Acetate + L-Cysteine + H+  (cytosol)
   Genes: WP_004052934.1 or WP_004064462.1 or WP_040469003.1

10. Cysteine synthase, EC 2.5.1.47, 2.5.1.65
   O-Acetyl-L-serine + Hydrogen sulfide => Acetate + L-Cysteine  (cytosol)
   Genes: WP_004064462.1

11. O-acetyl-L-serine sulfhydrylase, EC 2.5.1.47
   O-Acetyl-L-serine + Thiosulfate => Acetate + S-Sulfo-L-cysteine  (cytosol)
   Genes: WP_004052472.1 or WP_004064462.1

Genes: WP_004057902.1, WP_004065468.1, WP_004064462.1, WP_004058147.1, WP_004061382.1, WP_004052934.1, WP_040469003.1, WP_004067180.1, WP_004057863.1, WP_004054233.1, WP_083917016.1, WP_004052555.1, WP_004054715.1, WP_004052472.1

Subsystem: Cysteine Metabolism